Pathway: Chloroalkane and chloroalkene degradation - Acinetobacter baumannii 1656-2
KEGG pathway abx00625
Organism: Acinetobacter baumannii 1656-2 (Prokaryotes > Bacteria > other Gammaproteobacteria > Acinetobacter)
Projected from a reference pathway through KEGG orthologs, so not all of it need apply to this organism.
Class: Metabolism > Xenobiotics biodegradation and metabolism

[Reactions]
  Chloroacetaldehyde => Chloroacetic acid. Chloroacetaldehyde + NAD+ + H2O <=> Chloroacetic acid + NADH + H+ (R05286, EC 1.2.1.3). Catalysed by aldehyde dehydrogenase (NAD+): ABK1_2729.
  trans-3-Chloro-2-propene-1-ol => trans-3-Chloroallyl aldehyde. trans-3-Chloro-2-propene-1-ol + NAD+ <=> trans-3-Chloroallyl aldehyde + NADH + H+ (R05233, EC 1.1.1.1). Catalysed by alcohol dehydrogenase: ABK1_3024, ABK1_1489; S-(hydroxymethyl)glutathione dehydrogenase / alcohol dehydrogenase: ABK1_2267; alcohol dehydrogenase: ABK1_1439.
  trans-3-Chloroallyl aldehyde => trans-3-Chloroacrylic acid. trans-3-Chloroallyl aldehyde + H2O <=> trans-3-Chloroacrylic acid + 2 H+ (R05237, EC 1.2.1.3). Catalysed by aldehyde dehydrogenase (NAD+): ABK1_2729.
  cis-3-Chloro-2-propene-1-ol => cis-3-Chloroallyl aldehyde. cis-3-Chloro-2-propene-1-ol + NAD+ <=> cis-3-Chloroallyl aldehyde + NADH + H+ (R05234, EC 1.1.1.1). Catalysed by alcohol dehydrogenase: ABK1_3024, ABK1_1489; S-(hydroxymethyl)glutathione dehydrogenase / alcohol dehydrogenase: ABK1_2267; alcohol dehydrogenase: ABK1_1439.
  cis-3-Chloroallyl aldehyde => cis-3-Chloroacrylic acid. cis-3-Chloroallyl aldehyde + H2O <=> cis-3-Chloroacrylic acid + 2 H+ (R05238, EC 1.2.1.3). Catalysed by aldehyde dehydrogenase (NAD+): ABK1_2729.
